Path2Models BMID000000141665: Valine, leucine and isoleucine biosynthesis
Organism: Anaplasma marginale (strain St. Maries)
4 reactions and 1 gene.
The model assigns no subsystems; reactions are grouped by the KEGG pathway of their KEGG reaction, so a group may be only a fragment of its pathway. Arrows are two-way because the pipeline did not curate directions.

1. (S)-2-Aceto-2-hydroxybutanoate:NADP+ oxidoreductase (isomerizing), EC 1.1.1.86, 5.4.99.3
   (S)-2-hydroxy-2-ethyl-3-oxobutanoate ⇌ (R)-3-hydroxy-3-methyl-2-oxopentanoate  (intracellular)
   Genes: AM1310

2. (R)-2,3-Dihydroxy-3-methylpentanoate:NADP+ oxidoreductase (isomerizing), EC 1.1.1.86
   H(+) + (R)-3-hydroxy-3-methyl-2-oxopentanoate + NADPH ⇌ (2R,3R)-2,3-dihydroxy-3-methylpentanoate + NADP(+)  (intracellular)
   Genes: AM1310

3. (R)-2,3-Dihydroxy-3-methylbutanoate:NADP+ oxidoreductase (isomerizing), EC 1.1.1.86
   H(+) + 3-hydroxy-3-methyl-2-oxobutanoate + NADPH ⇌ NADP(+) + 2,3-dihydroxy-3-methylbutanoate  (intracellular)
   Genes: AM1310

4. 2-Acetolactate methylmutase, EC 1.1.1.86, 5.4.99.3
   3-hydroxy-3-methyl-2-oxobutanoate ⇌ 2-acetyllactate  (intracellular)
   Genes: AM1310